One subsystem of scoGEM, a genome-scale metabolic model of Streptomyces coelicolor A3(2): 8 reactions and 6 genes.
The model file names no subsystems; reactions are grouped by the subsystem or pathway that their identifiers have in BiGG, VMH, KEGG or MetaCyc, so a group may be only a fragment of its pathway.

reaction | equation | compartment | EC | gene rule | PMID
L-arabinolactonase | L-arabinono-1,4-lactone + H2O => L-arabinonate + H+ | cytoplasm | 3.1.1.15 | SCO2439 | -
L-arabinonate dehydratase;L-arabonate dehydratase | L-arabinonate => 2-dehydro-3-deoxy-L-arabinonate + H2O | cytoplasm | 4.2.1.25 | SC4A7.29 [SCO2401] | -
L-galactose dehydrogenase | L-Galactopyranose + Nicotinamide adenine dinucleotide => L-galactono-1,4-lactone + H+ + Nicotinamide adenine dinucleotide - reduced | cytoplasm | 1.1.1.316 | SCO0349 | -
L-gulono-gamma-lactone oxidase;gulonolactone (L-) oxidase | L-gulono-1,4-lactone + O2 => Hydrogen peroxide + L-xylo-hex-3-ulono-1,4-lactone | cytoplasm | - | SCO5857 | -
RXN-8784 | L-xylo-hex-3-ulono-1,4-lactone => L-ascorbate + H+ | cytoplasm | - | SCO5857 | -
L-ascorbate oxidase (cytochrome) | L-ascorbate + 2 Ferricytochrome c => L-dehydro-ascorbate + 2 Ferrocytochrome c + H+ | cytoplasm | - | - | -
D-glucarate hydro-lyase | D-Glucarate => 2-Dehydro-3-deoxy-D-glucarate + H2O | cytoplasm | 4.2.1.40 | SCC77.09c [SCO2542] or SCO7570 | -
gluconolactonase | L-gulono-1,4-lactone + H2O => L-gulonate + H+ | cytoplasm | 3.1.1.17 | SCO2439 | -

Subsystem: Ascorbate and aldarate metabolism